One subsystem of Human_S_4_DEF (opencobra/cobratoolbox), a genome-scale metabolic model of Homo sapiens: 537 reactions (part 2 of 3).

reaction | equation | compartment | EC | gene rule | PMID
L-serine/L-threonine Na-dependent exchange (Ser-L in) | thr-L(c) [cytosol] + Sodium [extracellular space] + ser-L(e) [extracellular space] → Sodium [cytosol] + ser-L(c) [cytosol] + thr-L(e) [extracellular space] | several | - | - | -
L-Serine/Glycine reversible exchange | Glycine [cytosol] + ser-L(e) [extracellular space] ⇌ ser-L(c) [cytosol] + Glycine [extracellular space] | several | - | - | -
Glycine reversible transport via proton symport | Glycine [extracellular space] + H+ [extracellular space] ⇌ Glycine [cytosol] + H+ [cytosol] | several | - | - | -
Glycine secretion via secretory vesicle (ATP driven) | ATP [cytosol] + 3 Glycine [cytosol] + H2O [cytosol] → ADP [cytosol] + H+ [cytosol] + Phosphate [cytosol] + 3 Glycine [extracellular space] | several | - | - | -
Glycine transport via sodium symport | Glycine [extracellular space] + Sodium [extracellular space] → Glycine [cytosol] + Sodium [cytosol] | several | - | - | -
D-Serine/Glycine reversible exchange | Glycine [cytosol] + ser-D(e) [extracellular space] ⇌ ser-D(c) [cytosol] + Glycine [extracellular space] | several | - | - | -
L-threonine/glycine reversible exchange | Glycine [cytosol] + thr-L(e) [extracellular space] ⇌ thr-L(c) [cytosol] + Glycine [extracellular space] | several | - | - | -
Serine transport (Na, H coupled) | H+ [cytosol] + 2 Sodium [extracellular space] + ser-L(e) [extracellular space] ⇌ 2 Sodium [cytosol] + ser-L(c) [cytosol] + H+ [extracellular space] | several | - | - | -
L-serine/L-threonine Na-dependent exchange (Thr-L in) | ser-L(c) [cytosol] + Sodium [extracellular space] + thr-L(e) [extracellular space] → Sodium [cytosol] + thr-L(c) [cytosol] + ser-L(e) [extracellular space] | several | - | - | -
Serine/Lysine Na-dependent exchange (Ser in) | lys-L(c) [cytosol] + Sodium [extracellular space] + ser-L(e) [extracellular space] → Sodium [cytosol] + ser-L(c) [cytosol] + lys-L(e) [extracellular space] | several | - | - | -
L-lysine transport in via sodium symport | lys-L(e) [extracellular space] + Sodium [extracellular space] → lys-L(c) [cytosol] + Sodium [cytosol] | several | - | - | -
Arginine/Lysine exchanger (Arg in) | lys-L(c) [cytosol] + arg-L(e) [extracellular space] → arg-L(c) [cytosol] + lys-L(e) [extracellular space] | several | - | - | -
LYStiDF | lys-L(e) [extracellular space] → lys-L(c) [cytosol] | several | - | - | -
L-serine via sodium symport | Sodium [extracellular space] + ser-L(e) [extracellular space] → Sodium [cytosol] + ser-L(c) [cytosol] | several | - | - | -
L-threonine  via sodium symport | Sodium [extracellular space] + thr-L(e) [extracellular space] → Sodium [cytosol] + thr-L(c) [cytosol] | several | - | - | -
L-asparagine transport in via sodium symport | asn-L(e) [extracellular space] + Sodium [extracellular space] → asn-L(c) [cytosol] + Sodium [cytosol] | several | - | - | -
Alanine-Sodium symporter | ala-L(e) [extracellular space] + Sodium [extracellular space] → ala-L(c) [cytosol] + Sodium [cytosol] | several | - | - | -
Hydroxylated testosterone transport | 6 beta hydroxy testosterone [cytosol] ⇌ 6 beta hydroxy testosterone [extracellular space] | several | - | - | -
ABTti | L Arabinitol [cytosol] → L Arabinitol [extracellular space] | several | - | - | -
Acetoacetate transport via proton symport | Acetoacetate [extracellular space] + H+ [extracellular space] ⇌ Acetoacetate [cytosol] + H+ [cytosol] | several | - | - | -
Acetaldehyde reversible transport | Acetaldehyde [extracellular space] ⇌ Acetaldehyde [cytosol] | several | - | - | -
Acetyl-coa transport | Acetyl-CoA [cytosol] ⇌ Acetyl-CoA [Golgi apparatus] | several | - | - | -
Acetone transport via proton symport | Acetone [extracellular space] + H+ [extracellular space] ⇌ Acetone [cytosol] + H+ [cytosol] | several | - | - | -
Blood group intracellular transport | Type IIIA glycolipid [extracellular space] ⇌ Type IIIA glycolipid [cytosol] | several | - | - | -
Blood group intracellular transport | Type IIIAb [extracellular space] ⇌ Type IIIAb [cytosol] | several | - | - | -
Acetylcholine secretion via secretory vesicle (ATP driven) | 3 Acetylcholine [cytosol] + 2 ATP [cytosol] + 2 H2O [cytosol] → 2 ADP [cytosol] + 2 H+ [cytosol] + 2 Phosphate [cytosol] + 3 Acetylcholine [extracellular space] | several | - | - | -
ACN13ACNGALGBSIDEte | Sialyl (1,3) sialyl (2,6) galactosylgloboside (homo sapiens) [cytosol] ⇌ Sialyl (1,3) sialyl (2,6) galactosylgloboside (homo sapiens) [extracellular space] | several | - | - | -
ACN23ACNGALGBSIDEte | Sialyl (2,3) sialyl (2,6) galactosylgloboside (homo sapiens) [cytosol] ⇌ Sialyl (2,3) sialyl (2,6) galactosylgloboside (homo sapiens) [extracellular space] | several | - | - | -
Blood group intracellular transport | 3',8'-LD1 [extracellular space] ⇌ 3',8'-LD1 [cytosol] | several | - | - | -
ACNACNGALGBSIDEte | Disialyl galactosylgloboside (homo sapiens) [cytosol] ⇌ Disialyl galactosylgloboside (homo sapiens) [extracellular space] | several | - | - | -
Blood group intracellular transport | VI3NeuAc-nLc6Cer [extracellular space] ⇌ VI3NeuAc-nLc6Cer [cytosol] | several | - | - | -
Acetate reversible transport via proton symport | Acetate [extracellular space] + H+ [extracellular space] ⇌ Acetate [cytosol] + H+ [cytosol] | several | - | - | -
Adenine transport via diffusion | Adenine [extracellular space] ⇌ Adenine [cytosol] | several | - | - | -
Adenosine facilated transport in cytosol | Adenosine [extracellular space] ⇌ Adenosine [cytosol] | several | - | - | -
Adenosine transport (Na/Adn cotransport) | Adenosine [extracellular space] + Sodium [extracellular space] → Adenosine [cytosol] + Sodium [cytosol] | several | - | - | -
Adenosine transport (1:2 Na/Adn cotransport) | Adenosine [extracellular space] + 2 Sodium [extracellular space] → Adenosine [cytosol] + 2 Sodium [cytosol] | several | - | - | -
ADPribose transport | ADPribose [extracellular space] → ADPribose [cytosol] | several | - | - | -
Adrenaline secretion via secretory vesicle (ATP driven) | 3 Adrenaline [cytosol] + 2 ATP [cytosol] + 2 H2O [cytosol] → 2 ADP [cytosol] + 2 H+ [cytosol] + 2 Phosphate [cytosol] + 3 Adrenaline [extracellular space] | several | - | - | -
Xenobiotic transport | Aflatoxin c [extracellular space] ⇌ Aflatoxin c [cytosol] | several | - | - | -
Glucuronidated compound transport | Etiocholan-3alpha-ol-17-one 3-glucuronide [cytosol] + ATP [cytosol] + H2O [cytosol] → ADP [cytosol] + H+ [cytosol] + Phosphate [cytosol] + Etiocholan-3alpha-ol-17-one 3-glucuronide [extracellular space] | several | - | - | -
1-Alkyl 2-Acylglycerol 3-Phosphocholine Transport, Vescicular | 1-alkyl 2-lysoglycerol 3-phosphocholine [extracellular space] ⇌ 1-alkyl 2-lysoglycerol 3-phosphocholine [cytosol] | several | - | - | -
AKG transport via sodium symport | 2-Oxoglutarate [extracellular space] + 3 Sodium [extracellular space] ⇌ 2-Oxoglutarate [cytosol] + 3 Sodium [cytosol] | several | - | - | -
Aldosterone transport | Aldstrn c [cytosol] ⇌ Aldstrn c [extracellular space] | several | - | - | -
Glucuronidated compound transport | Androsterone glucuronide [cytosol] + ATP [cytosol] + H2O [cytosol] → ADP [cytosol] + H+ [cytosol] + Phosphate [cytosol] + Androsterone glucuronide [extracellular space] | several | - | - | -
Androsterone transport | Andrstrn c [extracellular space] ⇌ Andrstrn c [cytosol] | several | - | - | -
Xenobiotic transport | Antipyrene c [extracellular space] ⇌ Antipyrene c [cytosol] | several | - | - | -
Xenobiotic transport | Alpha-Pinene-oxide [extracellular space] ⇌ Alpha-Pinene-oxide [cytosol] | several | - | - | -
Xenobiotic transport | (+)-alpha-Pinene [extracellular space] ⇌ (+)-alpha-Pinene [cytosol] | several | - | - | -
Hydroxyprogesterone transport | 20alpha-Hydroxyprogesterone [extracellular space] ⇌ 20alpha-Hydroxyprogesterone [cytosol] | several | - | - | -
Aquacob(III)alamin uptake | Aquacob(III)alamin [extracellular space] → Aquacob(III)alamin [cytosol] | several | - | - | -
ARAB-Lt | arab-L(e) [extracellular space] ⇌ arab-L(c) [cytosol] | several | - | - | -
L-arginine transport in via sodium symport | arg-L(e) [extracellular space] + Sodium [extracellular space] → arg-L(c) [cytosol] + Sodium [cytosol] | several | - | - | -
ARGtiDF | arg-L(e) [extracellular space] → arg-L(c) [cytosol] | several | - | - | -
L-ascorbate transport via facilitated diffusion | ascb-L(e) [extracellular space] ⇌ ascb-L(c) [cytosol] | several | - | - | -
L-ascorbate transport via proton symport | ascb-L(e) [extracellular space] + Sodium [extracellular space] ⇌ ascb-L(c) [cytosol] + Sodium [cytosol] | several | - | - | -
Alpha-Tocopherol (Vit. E) transport | Alpha-Tocopherol [extracellular space] → Alpha-Tocopherol [cytosol] | several | - | - | -
Alpha-tocotrienol (Vit. E) transport | Alpha-Tocotrienol [extracellular space] → Alpha-Tocotrienol [cytosol] | several | - | - | -
B-alanine secretion via secretory vesicle (ATP driven) | 3 ala-B(c) [cytosol] + ATP [cytosol] + H2O [cytosol] → ADP [cytosol] + H+ [cytosol] + Phosphate [cytosol] + 3 ala-B(e) [extracellular space] | several | - | - | -
(R)-3-Hydroxybutanoate transport via H+ symport | (R)-3-Hydroxybutanoate [extracellular space] + H+ [extracellular space] ⇌ (R)-3-Hydroxybutanoate [cytosol] + H+ [cytosol] | several | - | - | -
BTNt2 | Biotin [extracellular space] + H+ [extracellular space] ⇌ Biotin [cytosol] + H+ [cytosol] | several | - | - | -
Biotin transport via sodium symport | ATP [cytosol] + H2O [cytosol] + Biotin [extracellular space] + 2 Sodium [extracellular space] → ADP [cytosol] + Biotin [cytosol] + H+ [cytosol] + 2 Sodium [cytosol] + Phosphate [cytosol] | several | - | - | -
Biotin uptake (antiport) | H+ [cytosol] + Biotin [extracellular space] → Biotin [cytosol] + H+ [extracellular space] | several | - | - | -
Butyrate transport via proton symport, reversible | Butyrate (n-C4:0) [extracellular space] + H+ [extracellular space] ⇌ Butyrate (n-C4:0) [cytosol] + H+ [cytosol] | several | - | - | -
Beta-Tocopherol (Vit. E) transport | Beta-Tocopherol [extracellular space] → Beta-Tocopherol [cytosol] | several | - | - | -
Benzoate transport (diffusion) | Benzoate [extracellular space] ⇌ Benzoate [cytosol] | several | - | - | -
CAMP transport (ATP-dependent) | ATP [cytosol] + CAMP [cytosol] + H2O [cytosol] → ADP [cytosol] + H+ [cytosol] + Phosphate [cytosol] + CAMP [extracellular space] | several | - | - | -
Beta-carotene transport via diffusion | Beta-Carotene [extracellular space] ⇌ Beta-Carotene [cytosol] | several | - | - | -
Xenobiotic transport | (-)-trans-carveol [extracellular space] ⇌ (-)-trans-carveol [cytosol] | several | - | - | -
Calcitroic acid transport from cytosol | Calcitroic acid (D3) [cytosol] → Calcitroic acid (D3) [extracellular space] | several | - | - | -
CGLYt3(2) | Cys Gly [extracellular space] + 2 H+ [extracellular space] → Cys Gly [cytosol] + 2 H+ [cytosol] | several | - | - | -
CGMP transport (ATP-dependent) | 3',5'-Cyclic GMP [cytosol] + ATP [cytosol] + H2O [cytosol] → ADP [cytosol] + H+ [cytosol] + Phosphate [cytosol] + 3',5'-Cyclic GMP [extracellular space] | several | - | - | -
Choline, sodium cotransport | Choline [extracellular space] + Sodium [extracellular space] ⇌ Choline [cytosol] + Sodium [cytosol] | several | - | - | -
Choline uniport | Choline [extracellular space] ⇌ Choline [cytosol] | several | - | - | -
Cholesterol efflux (ATP depedent) | ATP [cytosol] + Chsterol c [cytosol] + H2O [cytosol] → ADP [cytosol] + H+ [cytosol] + Phosphate [cytosol] + Chsterol c [extracellular space] | several | - | - | -
Citrate transport via sodium symport | Citrate [extracellular space] + 2 Sodium [extracellular space] ⇌ Citrate [cytosol] + 2 Sodium [cytosol] | several | - | - | -
Citrate transport via sodium symport | Citrate [extracellular space] + 4 Sodium [extracellular space] ⇌ Citrate [cytosol] + 4 Sodium [cytosol] | several | - | - | -
Fatty acid transport via diffusion | Clupanodonic acid [extracellular space] ⇌ Clupanodonic acid [cytosol] | several | - | - | -
CO2 transporter via diffusion | CO2 [extracellular space] ⇌ CO2 [cytosol] | several | - | - | -
Xenobiotic transport | Coumarin; 2H-1-Benzopyran-2-one [extracellular space] ⇌ Coumarin; 2H-1-Benzopyran-2-one [cytosol] | several | - | - | -
CO transporter via diffusion | Carbon monoxide [cytosol] ⇌ Carbon monoxide [extracellular space] | several | - | - | -
CREATt4(2)r | Creatine cytosol [extracellular space] + 2 Sodium [extracellular space] ⇌ Creatine cytosol [cytosol] + 2 Sodium [cytosol] | several | - | - | -
Crmp hs transport | Ceramide 1-phosphate [cytosol] ⇌ Ceramide 1-phosphate [extracellular space] | several | - | - | -
Cortisol transport | Crtsl c [extracellular space] ⇌ Crtsl c [cytosol] | several | - | - | -
Corticosterone transport | Corticosterone [extracellular space] ⇌ Corticosterone [cytosol] | several | - | - | -
Cytosine transport via facilated diffusion | Cytosine [extracellular space] ⇌ Cytosine [cytosol] | several | - | - | -
Chondroitin sulfate A transport, golgi to extracellular | Chondroitin sulfate A (GalNAc4S-GlcA) proteoglycan [Golgi apparatus] → Chondroitin sulfate A (GalNAc4S-GlcA) proteoglycan [extracellular space] | several | - | - | -
Chondroitin sulfate B transport, golgi to extracellular | Chondroitin sulfate B / dermatan sulfate (IdoA2S-GalNAc4S) proteoglycan [Golgi apparatus] → Chondroitin sulfate B / dermatan sulfate (IdoA2S-GalNAc4S) proteoglycan [extracellular space] | several | - | - | -
Chondroitin sulfate C transport, golgi to extracellular | Chondroitin sulfate C (GalNAc6S-GlcA) proteoglycan [Golgi apparatus] → Chondroitin sulfate C (GalNAc6S-GlcA) proteoglycan [extracellular space] | several | - | - | -
Chondroitin sulfate D transport, golgi to extracellular | Chondroitin sulfate D (GlcNAc6S-GlcA2S) proteoglycan [Golgi apparatus] → Chondroitin sulfate D (GlcNAc6S-GlcA2S) proteoglycan [extracellular space] | several | - | - | -
Chondroitin sulfate E transport, golgi to extracellular | Chondroitin sulfate E (GalNAc4,6diS-GlcA) proteoglycan [Golgi apparatus] → Chondroitin sulfate E (GalNAc4,6diS-GlcA) proteoglycan [extracellular space] | several | - | - | -
Cyanide transport via diffusion (extracellular to cytosol) | Hydrogen cyanide [extracellular space] ⇌ Hydrogen cyanide [cytosol] | several | - | - | -
Cytidine facilated transport in cytosol | Cytidine [extracellular space] ⇌ Cytidine [cytosol] | several | - | - | -
Cytidine transport in via sodium symport | Cytidine [extracellular space] + Sodium [extracellular space] → Cytidine [cytosol] + Sodium [cytosol] | several | - | - | -
Cytidine transport (1:2 Na/cytd cotransport) | Cytidine [extracellular space] + 2 Sodium [extracellular space] → Cytidine [cytosol] + 2 Sodium [cytosol] | several | - | - | -
D-3AIBt | 3aib-D(c) [cytosol] → 3aib-D(e) [extracellular space] | several | - | - | -
D-LACt2 | H+ [extracellular space] + lac-D(e) [extracellular space] ⇌ H+ [cytosol] + lac-D(c) [cytosol] | several | - | - | -
Deoxyadenosine transport via diffusion | dad-2(e) [extracellular space] ⇌ dad-2(c) [cytosol] | several | - | - | -
Diacylglycerol Transport | Diacylglycerol (homo sapiens) [extracellular space] ⇌ Diacylglycerol (homo sapiens) [cytosol] | several | - | - | -
Fatty acid transport via diffusion | Docosa-4,7,10,13,16-pentaenoic acid (n-6) [extracellular space] ⇌ Docosa-4,7,10,13,16-pentaenoic acid (n-6) [cytosol] | several | - | - | -
Deoxycytidine transport via diffusion | Deoxycytidine [extracellular space] ⇌ Deoxycytidine [cytosol] | several | - | - | -
DEBRISOQUINEt | Debrisoquine c [extracellular space] ⇌ Debrisoquine c [cytosol] | several | - | - | -
Bile acid intracellular transport | Chenodeoxyglycocholate [extracellular space] ⇌ Chenodeoxyglycocholate [cytosol] | several | - | - | -
Deoyguanosine transport via diffusion | Deoxyguanosine [extracellular space] ⇌ Deoxyguanosine [cytosol] | several | - | - | -
Dehydroascorbate transport (uniport) | Dehydroascorbate [extracellular space] ⇌ Dehydroascorbate [cytosol] | several | - | - | -
Transport of Digalactosylceramidesulfate | Digalactosylceramidesulfate [cytosol] ⇌ Digalactosylceramidesulfate [extracellular space] | several | - | - | -
Deoxyinosine transport via diffusion | Deoxyinosine [extracellular space] ⇌ Deoxyinosine [cytosol] | several | - | - | -
Fatty acid transport via diffusion | Dihomo-gamma-linolenic acid (n-6) [extracellular space] ⇌ Dihomo-gamma-linolenic acid (n-6) [cytosol] | several | - | - | -
Xenobiotic transport | Dmantipyrine c [extracellular space] ⇌ Dmantipyrine c [cytosol] | several | - | - | -
2,6 dimethylheptanoyl carnitine transport | 2,6 dimethylheptanoyl carnitine [cytosol] ⇌ 2,6 dimethylheptanoyl carnitine [extracellular space] | several | - | - | -
Dopamine 3-0-sulfate transport (diffusion) | Dopamine 3-O-sulfate [cytosol] → Dopamine 3-O-sulfate [extracellular space] | several | - | - | -
Deoxyribose transport via diffusion | Deoxyribose [extracellular space] ⇌ Deoxyribose [cytosol] | several | - | - | -
Deoxyuridine transport via diffusion | Deoxyuridine [extracellular space] ⇌ Deoxyuridine [cytosol] | several | - | - | -
Xenobiotic transport | 8,9 epxoy aflatoxin B1 [extracellular space] ⇌ 8,9 epxoy aflatoxin B1 [cytosol] | several | - | - | -
Xenobiotic transport | Hydroxylated ebastine [extracellular space] ⇌ Hydroxylated ebastine [cytosol] | several | - | - | -
Xenobiotic transport | Ebastine c [extracellular space] ⇌ Ebastine c [cytosol] | several | - | - | -
Fatty acid transport via diffusion | Eicosatetranoic acid [extracellular space] ⇌ Eicosatetranoic acid [cytosol] | several | - | - | -
Fatty acid transport via diffusion | Elaidic acid [extracellular space] ⇌ Elaidic acid [cytosol] | several | - | - | -
Transport of Estradiol | Estradiol c [extracellular space] ⇌ Estradiol c [cytosol] | several | - | - | -
Glucuronidated compound transport | ATP [cytosol] + 16-Glucuronide-estriol [cytosol] + H2O [cytosol] → ADP [cytosol] + H+ [cytosol] + Phosphate [cytosol] + 16-Glucuronide-estriol [extracellular space] | several | - | - | -
ABC transporter | ATP [cytosol] + Estrone 3-glucosiduronic acid [cytosol] + H2O [cytosol] → ADP [cytosol] + H+ [cytosol] + Phosphate [cytosol] + Estrone 3-glucosiduronic acid [extracellular space] | several | - | - | -
Estrone-3-sulfate transport via sodium cotransport | Estrone 3-sulfate [extracellular space] + 2 Sodium [extracellular space] → Estrone 3-sulfate [cytosol] + 2 Sodium [cytosol] | several | - | - | -
Ethanol reversible transport | Ethanol [extracellular space] ⇌ Ethanol [cytosol] | several | - | - | -
Iron  II  transport | Fe2+ [extracellular space] → Fe2+ [cytosol] | several | - | - | -
D-fructose transport in via uniport | D-Fructose [extracellular space] ⇌ D-Fructose [cytosol] | several | - | - | -
D-fructose transport  via sodium cotransport | D-Fructose [extracellular space] + Sodium [extracellular space] ⇌ D-Fructose [cytosol] + Sodium [cytosol] | several | - | - | -
Blood group intracellular transport | III3Fuc-nLc6Cer [extracellular space] ⇌ III3Fuc-nLc6Cer [cytosol] | several | - | - | -
Blood group intracellular transport | Lea glycolipid [extracellular space] ⇌ Lea glycolipid [cytosol] | several | - | - | -
Blood group intracellular transport | (Gal)2 (GalNAc)1 (Glc)1 (GlcNAc)1 (LFuc)2 (Cer)1 [extracellular space] ⇌ (Gal)2 (GalNAc)1 (Glc)1 (GlcNAc)1 (LFuc)2 (Cer)1 [cytosol] | several | - | - | -
Blood group intracellular transport | IV3-a-NeuAc,III3-a-Fuc-nLc4Cer [extracellular space] ⇌ IV3-a-NeuAc,III3-a-Fuc-nLc4Cer [cytosol] | several | - | - | -
Blood group intracellular transport | IV3-a-Neu5Ac,III4-a-Fuc-Lc4Cer [extracellular space] ⇌ IV3-a-Neu5Ac,III4-a-Fuc-Lc4Cer [cytosol] | several | - | - | -
Blood group intracellular transport | Ley glycolipid [extracellular space] ⇌ Ley glycolipid [cytosol] | several | - | - | -
Blood group intracellular transport | V3Fuc,III3Fuc-nLc6Cer [extracellular space] ⇌ V3Fuc,III3Fuc-nLc6Cer [cytosol] | several | - | - | -
Blood group intracellular transport | (Gal)4 (Glc)1 (GlcNAc)3 (LFuc)3 (Cer)1 [extracellular space] ⇌ (Gal)4 (Glc)1 (GlcNAc)3 (LFuc)3 (Cer)1 [cytosol] | several | - | - | -
Blood group intracellular transport | (Gal)3 (Glc)1 (GlcNAc)2 (LFuc)3 (Cer)1 [extracellular space] ⇌ (Gal)3 (Glc)1 (GlcNAc)2 (LFuc)3 (Cer)1 [cytosol] | several | - | - | -
Blood group intracellular transport | Leb glycolipid [extracellular space] ⇌ Leb glycolipid [cytosol] | several | - | - | -
Blood group intracellular transport | Lacto-N-fucopentaosyl III ceramide [extracellular space] ⇌ Lacto-N-fucopentaosyl III ceramide [cytosol] | several | - | - | -
Blood group intracellular transport | (Gal)3 (Glc)1 (GlcNAc)1 (LFuc)2 (Cer)1 [extracellular space] ⇌ (Gal)3 (Glc)1 (GlcNAc)1 (LFuc)2 (Cer)1 [cytosol] | several | - | - | -
Transport of Fucosyl Galactosylgloboside | Fucosyl galactosylgloboside (homo sapiens) [cytosol] ⇌ Fucosyl galactosylgloboside (homo sapiens) [extracellular space] | several | - | - | -
Transport of Gal-GlcNac-Gal Globoside | Gal-GlcNAc-Gal globoside (homo sapiens) [cytosol] ⇌ Gal-GlcNAc-Gal globoside (homo sapiens) [extracellular space] | several | - | - | -
Blood group intracellular transport | (Gal)3 (Glc)1 (GlcNAc)1 (LFuc)1 (Cer)1 [extracellular space] ⇌ (Gal)3 (Glc)1 (GlcNAc)1 (LFuc)1 (Cer)1 [cytosol] | several | - | - | -
Blood group intracellular transport | (Gal)4 (Glc)1 (GlcNAc)2 (LFuc)1 (Cer)1 [extracellular space] ⇌ (Gal)4 (Glc)1 (GlcNAc)2 (LFuc)1 (Cer)1 [cytosol] | several | - | - | -
Blood group intracellular transport | (Gal)6 (Glc)1 (GlcNAc)3 (LFuc)2 (Cer)1 [extracellular space] ⇌ (Gal)6 (Glc)1 (GlcNAc)3 (LFuc)2 (Cer)1 [cytosol] | several | - | - | -
Transport of Gal-Gal-Gal-Gal-Gal-Glc-Cer | Gal-Gal-Gal-Gal-Gal-Glc-Cer (homo sapiens) [cytosol] ⇌ Gal-Gal-Gal-Gal-Gal-Glc-Cer (homo sapiens) [extracellular space] | several | - | - | -
Galactose transport (uniport) | D-Galactose [extracellular space] ⇌ D-Galactose [cytosol] | several | - | - | -
D-galactose transport  via proton symport | D-Galactose [extracellular space] + 2 H+ [extracellular space] ⇌ D-Galactose [cytosol] + 2 H+ [cytosol] | several | - | - | -
Galactose transport via sodium symport | D-Galactose [extracellular space] + Sodium [extracellular space] ⇌ D-Galactose [cytosol] + Sodium [cytosol] | several | - | - | -
Galactose transport via sodium symport | D-Galactose [extracellular space] + 2 Sodium [extracellular space] ⇌ D-Galactose [cytosol] + 2 Sodium [cytosol] | several | - | - | -
Glucosamine transport (uniport) | D-Glucosamine [extracellular space] ⇌ D-Glucosamine [cytosol] | several | - | - | -
Globoside transport | Globoside (homo sapiens) [cytosol] ⇌ Globoside (homo sapiens) [extracellular space] | several | - | - | -
Gd1b2 hs transport | GD1beta (homo sapiens) [cytosol] ⇌ GD1beta (homo sapiens) [extracellular space] | several | - | - | -
Gd1c hs  transport | GD1c (homo sapiens) [cytosol] ⇌ GD1c (homo sapiens) [extracellular space] | several | - | - | -
Bile acid intracellular transport | Glycochenodeoxycholate [extracellular space] ⇌ Glycochenodeoxycholate [cytosol] | several | - | - | -
Glucose transport via membrane vesicle | glc-D(r) [endoplasmic reticulum] → glc-D(e) [extracellular space] | several | - | - | -
GLCt1r | glc-D(e) [extracellular space] ⇌ glc-D(c) [cytosol] | several | - | - | -
D-glucose transport in via proton symport | glc-D(e) [extracellular space] + 2 H+ [extracellular space] ⇌ glc-D(c) [cytosol] + 2 H+ [cytosol] | several | - | - | -
GLCt2r | glc-D(e) [extracellular space] + H+ [extracellular space] ⇌ glc-D(c) [cytosol] + H+ [cytosol] | several | - | - | -
Glucose transport via sodium symport | glc-D(e) [extracellular space] + Sodium [extracellular space] ⇌ glc-D(c) [cytosol] + Sodium [cytosol] | several | - | - | -
Glucose transport via sodium symport | glc-D(e) [extracellular space] + 2 Sodium [extracellular space] ⇌ glc-D(c) [cytosol] + 2 Sodium [cytosol] | several | - | - | -
GLYBt4(2)r | Glycine betaine [extracellular space] + 2 Sodium [extracellular space] ⇌ Glycine betaine [cytosol] + 2 Sodium [cytosol] | several | - | - | -
GLYC-St | (S)-Glycerate [cytosol] → (S)-Glycerate [extracellular space] | several | - | - | -
Glycerol transport via channel | Glycerol [cytosol] ⇌ Glycerol [extracellular space] | several | - | - | -
Gp1calpha hs transport | GP1c alpha (homo sapiens) [cytosol] ⇌ GP1c alpha (homo sapiens) [extracellular space] | several | - | - | -
Gp1c hs transport | GP1c (homo sapiens) [cytosol] ⇌ GP1c (homo sapiens) [extracellular space] | several | - | - | -
Gq1balpha hs transport | GQ1balpha (homo sapiens) [cytosol] ⇌ GQ1balpha (homo sapiens) [extracellular space] | several | - | - | -
Gq1b hs transport | GQ1b (homo sapiens) [cytosol] ⇌ GQ1b (homo sapiens) [extracellular space] | several | - | - | -
Guanosine facilated transport in cytosol | Guanosine [extracellular space] ⇌ Guanosine [cytosol] | several | - | - | -
Guanosine transport in via sodium symport | Guanosine [extracellular space] + Sodium [extracellular space] → Guanosine [cytosol] + Sodium [cytosol] | several | - | - | -
Guanosine transport in via sodium (1:2) symport | Guanosine [extracellular space] + 2 Sodium [extracellular space] → Guanosine [cytosol] + 2 Sodium [cytosol] | several | - | - | -
Gt1a hs transport | GT1a (homo sapiens) [cytosol] ⇌ GT1a (homo sapiens) [extracellular space] | several | - | - | -
Guanine transport | Guanine [extracellular space] ⇌ Guanine [cytosol] | several | - | - | -
Hydrogen peroxide transport via diffusion | Hydrogen peroxide [extracellular space] ⇌ Hydrogen peroxide [cytosol] | several | - | - | -
H2O transport via diffusion | H2O [extracellular space] ⇌ H2O [cytosol] | several | - | - | -
Xenobiotic transport | Umbelliferone; 7-Hydroxy-2H-1-Benzopyran-2-one [extracellular space] ⇌ Umbelliferone; 7-Hydroxy-2H-1-Benzopyran-2-one [cytosol] | several | - | - | -
HDCEAtr | Hexadecenoate (n-C16:1) [extracellular space] ⇌ Hexadecenoate (n-C16:1) [cytosol] | several | - | - | -
Hydroxylated estrogen derivative transport | 4,17 dihydroxy estradiol [cytosol] ⇌ 4,17 dihydroxy estradiol [extracellular space] | several | - | - | -
Fatty acid transport via diffusion | Hexacosanoate n C260 [extracellular space] ⇌ Hexacosanoate n C260 [cytosol] | several | - | - | -
L-histidine transport in via sodium symport | his-L(e) [extracellular space] + Sodium [extracellular space] → his-L(c) [cytosol] + Sodium [cytosol] | several | - | - | -
Histidine transport (Na, H coupled) | H+ [cytosol] + his-L(e) [extracellular space] + 2 Sodium [extracellular space] ⇌ his-L(c) [cytosol] + 2 Sodium [cytosol] + H+ [extracellular space] | several | - | - | -
L-histidine transport via diffusion (extracellular to cytosol) | his-L(e) [extracellular space] → his-L(c) [cytosol] | several | - | - | -
L-homoserine via sodium symport | hom-L(e) [extracellular space] + Sodium [extracellular space] → hom-L(c) [cytosol] + Sodium [cytosol] | several | - | - | -
Hydroxyphenylacetate transport via diffusion | 4-Hydroxyphenylacetate [cytosol] ⇌ 4-Hydroxyphenylacetate [extracellular space] | several | - | - | -
Fatty acid transport via diffusion | Heptadecanoate C170 [extracellular space] ⇌ Heptadecanoate C170 [cytosol] | several | - | - | -
Heparan sulfate transport, golgi to extracellular | Heparan sulfate proteoglycan [Golgi apparatus] → Heparan sulfate proteoglycan [extracellular space] | several | - | - | -
Xenobiotic transport | Hydroxylated taxol [extracellular space] ⇌ Hydroxylated taxol [cytosol] | several | - | - | -
Hypoxanthine transport | Hypoxanthine [extracellular space] ⇌ Hypoxanthine [cytosol] | several | - | - | -
L-isoleucine transport in via sodium symport | ile-L(e) [extracellular space] + Sodium [extracellular space] → ile-L(c) [cytosol] + Sodium [cytosol] | several | - | - | -
L-isoleucine transport via diffusion (extracellular to cytosol) | ile-L(e) [extracellular space] ⇌ ile-L(c) [cytosol] | several | - | - | -
INSTt2r | H+ [extracellular space] + Myo-Inositol [extracellular space] ⇌ H+ [cytosol] + Myo-Inositol [cytosol] | several | - | - | -
Inositol transport via sodium symport | Myo-Inositol [extracellular space] + Sodium [extracellular space] ⇌ Myo-Inositol [cytosol] + Sodium [cytosol] | several | - | - | -
Inositol transport via sodium symport | Myo-Inositol [extracellular space] + 2 Sodium [extracellular space] ⇌ Myo-Inositol [cytosol] + 2 Sodium [cytosol] | several | - | - | -
Inosine transport (diffusion) | Inosine [extracellular space] ⇌ Inosine [cytosol] | several | - | - | -
Inosine transport in via sodium symport | Inosine [extracellular space] + Sodium [extracellular space] → Inosine [cytosol] + Sodium [cytosol] | several | - | - | -
Inosine transport in via sodium (1:2) symport | Inosine [extracellular space] + 2 Sodium [extracellular space] → Inosine [cytosol] + 2 Sodium [cytosol] | several | - | - | -
Keratan sulfate II (core2) transport, golgi to extracellular | Keratan sulfate II (core 2-linked) [Golgi apparatus] → Keratan sulfate II (core 2-linked) [extracellular space] | several | - | - | -

Subsystem: Transport, Extracellular